SRR9274819.asm1 (Gibbons-Lab/2021_microbiome_course_data): Galactose metabolism
Organism: an organism or community that the file does not name
3 reactions and 2 genes.
The model file names no subsystems; reactions are grouped by the subsystem or pathway that their identifiers have in BiGG, VMH, KEGG or MetaCyc, so a group may be only a fragment of its pathway.

reaction | equation | compartment | EC | gene rule | PMID
Galactose-6-phosphate isomerase | D-Galactose 6-phosphate ⇌ D-Tagatose 6-phosphate | cytosol | - | - | -
Galactose 1 phosphate uridylyltransferase | Alpha-D-Galactose 1-phosphate + H+ + UTP ⇌ Diphosphate + UDPgalactose | cytosol | 2.7.7.10, 2.7.7.64 | k141_23_120 | -
Raffinose galactohydrolase | H2O + Raffinose → D-Galactose + Sucrose | cytosol | 3.2.1.22 | k141_3_17 | -

Genes: k141_23_120, k141_3_17